One subsystem of AGORA2 Cutibacterium acnes HL046PA2, a genome-scale metabolic model of Cutibacterium acnes HL046PA2, version 2.01: 17 reactions and 24 genes.

- ATP + NAD+ -> ADP + H+ + NADP+ in the cytosol. NAD Kinase (EC 2.7.1.23), encoded by WP_002519392.1 or HMPREF9593_RS09280.
- dTTP + NAD+ -> dTDP + H+ + NADP+ in the cytosol. NAD kinase (dTTP) (EC 2.7.1.23), encoded by WP_002519392.1 or HMPREF9593_RS09280.
- H2O + NADP+ -> NAD+ + phosphate in the cytosol. NADP phosphatase (EC 3.1.3.-, 3.1.3.1, 3.1.3.2), encoded by WP_032497236.1.
- ATP + H+ + NMN -> NAD+ + Diphosphate in the cytosol. nicotinamide-nucleotide adenylyltransferase (EC 2.7.7.1, 2.7.7.18), encoded by (HMPREF9593_RS09095 or WP_002516532.1) or HMPREF9593_RS06835.
- ADP + H+ + NMN -> ATP + N-Ribosylnicotinamide in the cytosol. NMN phosphatase (EC 3.1.3.2), encoded by HMPREF9593_RS10885.
- phosphate + N-Ribosylnicotinamide <-> H+ + Nicotinamide + alpha-D-Ribose 1-phosphate in the cytosol. Purine-Nucleoside Phosphorylase (EC 2.4.2.-, 2.4.2.1), encoded by HMPREF9593_RS03710 or WP_002519602.1.
- H2O + Nicotinamide -> Nicotinate + Ammonium in the cytosol. nicotinamidase (EC 3.5.1.19), encoded by HMPREF9593_RS06140 or WP_002515543.1.
- H+ + Nicotinate + 5-Phospho-alpha-D-ribose 1-diphosphate -> Nicotinate D-ribonucleotide + Diphosphate in the cytosol. NAPRTase (EC 2.4.2.11), encoded by HMPREF9593_RS09165 or WP_002516151.1.
- ATP + H+ + Nicotinate D-ribonucleotide -> Deamino-NAD+ + Diphosphate in the cytosol. Nicotinate-Nucleotide Adenylyltransferase (EC 2.7.7.1, 2.7.7.18), encoded by 765095.3.952_4.peg.
- ATP + Deamino-NAD+ + Ammonium -> AMP + H+ + NAD+ + Diphosphate in the cytosol. NAD synthase (nh3) (EC 6.3.1.5, 6.3.5.1), encoded by 765095.3.658.peg.
- ATP + Deamino-NAD+ + L-glutamine + H2O -> AMP + L-glutamate + H+ + NAD+ + Diphosphate in the cytosol. NAD Synthase (Glutamine-Hydrolysing) (EC 6.3.5.1), encoded by HMPREF9593_RS08185.
- 5,6-Dimethylbenzimidazole + Nicotinate D-ribonucleotide -> N1-(5-Phospho-alpha-D-ribosyl)-5,6-dimethylbenzimidazole + H+ + Nicotinate in the cytosol. Nicotinate-nucleotide dimethylbenzimidazole phosphoribosyltransferase (EC 2.4.2.21), encoded by HMPREF9593_RS06340 or HMPREF9593_RS00565 or WP_002518760.1.
- H+ + Nicotinate + alpha-D-Ribose 1-phosphate <-> Nicotinate D-ribonucleoside + phosphate in the cytosol. nucleotide phosphatase (EC 2.4.2.1), encoded by HMPREF9593_RS03710 or WP_002519602.1.
- H2O + Nicotinate D-ribonucleotide -> Nicotinate D-ribonucleoside + phosphate in the cytosol. Nicotinate D-Ribonucleotide Phosphohydrolase (EC 3.1.3.-, 3.1.3.5), encoded by HMPREF9593_RS04160 or HMPREF9593_RS04155.
- H2O + NMN <-> Ammonium + Nicotinate D-ribonucleotide in the cytosol. Nicotinamide-D-Ribonucleotide Amidohydrolase (EC 3.5.1.42), encoded by WP_002517003.1.
- NAD+ + NADPH <-> NADH + NADP+ in the cytosol. NAD(P) transhydrogenase (B-specific) (EC 1.6.1.1), encoded by HMPREF9593_RS07815 or HMPREF9593_RS07810.
- 2 H+ [extracellular space] + NADH [cytosol] + NADP+ [cytosol] -> 2 H+ [cytosol] + NAD+ [cytosol] + NADPH [cytosol]. NAD(P) transhydrogenase (EC 1.6.1.1), encoded by HMPREF9593_RS07815 and HMPREF9593_RS07810.

Genes: WP_002519392.1, HMPREF9593_RS09280, WP_032497236.1, 765095.3.658.peg, HMPREF9593_RS08185, HMPREF9593_RS09165, WP_002516151.1, HMPREF9593_RS09095, WP_002516532.1, HMPREF9593_RS06835, HMPREF9593_RS10885, HMPREF9593_RS06140, WP_002515543.1, 765095.3.952_4.peg, HMPREF9593_RS06340, HMPREF9593_RS00565, WP_002518760.1, HMPREF9593_RS03710, WP_002519602.1, HMPREF9593_RS04160, HMPREF9593_RS04155, HMPREF9593_RS07815, HMPREF9593_RS07810, WP_002517003.1

Subsystem: NAD metabolism